One subsystem of AGORA2 Acinetobacter baumannii AB307 0294, a genome-scale metabolic model of Acinetobacter baumannii AB307 0294, version 2.01: 10 reactions and 16 genes.

1. 4-hydroxy-tetrahydrodipicolinate synthase
   L-Aspartate 4-semialdehyde + Pyruvate <=> 4-hydroxy-tetrahydrodipicolinate + H2O + H+  (cytosol)
   Genes: 557600.4.2604.peg or 557600.4.3205.peg or 557600.4.56.peg

2. 4-hydroxy-tetrahydrodipicolinate reductase
   4-hydroxy-tetrahydrodipicolinate + H+ + NADH <=> H2O + NAD+ + 2,3,4,5-Tetrahydrodipicolinate  (cytosol)
   Genes: 557600.4.34.peg

3. tetrahydrodipicolinate succinylase, EC 2.3.1.117
   H2O + Succinyl-CoA + 2,3,4,5-Tetrahydrodipicolinate => CoA + N-Succinyl-2-L-amino-6-oxoheptanedioate  (cytosol)
   Genes: 557600.4.866.peg

4. succinyldiaminopimelate transaminase, EC 2.6.1.17
   2-Oxoglutarate + N-Succinyl-LL-2,6-diaminoheptanedioate <=> L-glutamate + N-Succinyl-2-L-amino-6-oxoheptanedioate  (cytosol)
   Genes: 557600.4.1939_9.peg

5. Acetyl-L,L-diaminopimelate aminotransferase, EC 2.6.1.-
   2-Oxoglutarate + N6-Acetyl-LL-2,6-diaminoheptanedioate <=> N Acetyl L 2 amino 6 oxopimelate + L-glutamate  (cytosol)
   Genes: 557600.4.1584.peg or 557600.4.2790.peg or 557600.4.850.peg

6. N-acetyl-L,L-diaminopimelate deacetylase irreversible
   H2O + N6-Acetyl-LL-2,6-diaminoheptanedioate => LL-2,6-Diaminoheptanedioate + Acetate  (cytosol)
   Genes: 557600.4.806_17.peg

7. diaminopimelate epimerase, EC 5.1.1.7
   LL-2,6-Diaminoheptanedioate <=> meso-2,6-Diaminoheptanedioate  (cytosol)
   Genes: ABBFA_RS04240

8. diaminopimelate decarboxylase, EC 4.1.1.20
   meso-2,6-Diaminoheptanedioate + H+ => CO2 + L-lysine  (cytosol)
   Genes: 557600.4.2648_22.peg or 557600.4.2742_22.peg or 557600.4.599_21.peg

9. Lysine 2,3-aminomutase (EC 5.4.3.2)
   L-lysine <=> (3S)-3,6-Diaminohexanoate  (cytosol)
   Genes: ABBFA_RS05140

10. succinyl-diaminopimelate desuccinylase, EC 3.5.1.18
   H2O + N-Succinyl-LL-2,6-diaminoheptanedioate => LL-2,6-Diaminoheptanedioate + Succinate  (cytosol)
   Genes: 557600.4.630.peg

Subsystem: Lysine metabolism